Streptomycin biosynthesis - Hydrogenophaga sp. ANAO-22
KEGG pathway hyda00521
Organism: Hydrogenophaga sp. ANAO-22 (Prokaryotes > Bacteria > Betaproteobacteria > Hydrogenophaga)
The steps and any description are KEGG's general ones. This genome's genes are matched to them by orthology.
Class: Metabolism > Biosynthesis of other secondary metabolites

[dTDP-L-Rha biosynthesis, Glc-1P => dTDP-L-Rha (module M00793, complete in this genome)]
1) D-Glucose 1-phosphate => dTDP-glucose. dTTP + D-Glucose 1-phosphate <=> Diphosphate + dTDP-glucose (R02328, EC 2.7.7.24). Catalysed by glucose-1-phosphate thymidylyltransferase: rfbA (ABSY19_12830).
2) dTDP-glucose => dTDP-4-oxo-6-deoxy-D-glucose. dTDP-glucose <=> dTDP-4-oxo-6-deoxy-D-glucose + H2O (R06513, EC 4.2.1.46). Catalysed by dTDP-glucose 4,6-dehydratase: rfbB (ABSY19_12815).
3) dTDP-4-oxo-6-deoxy-D-glucose <=> dTDP-4-dehydro-beta-L-rhamnose (R06514, EC 5.1.3.13). Catalysed by dTDP-4-dehydrorhamnose 3,5-epimerase: rfbC (ABSY19_12835).
4) dTDP-4-dehydro-beta-L-rhamnose => dTDP-L-rhamnose. dTDP-L-rhamnose + NADP+ <=> dTDP-4-dehydro-beta-L-rhamnose + NADPH + H+ (R02777, EC 1.1.1.133). Catalysed by dTDP-4-dehydrorhamnose reductase: rfbD (ABSY19_12825).

[Further reactions]
  1D-myo-Inositol 3-phosphate => myo-Inositol. 1D-myo-Inositol 3-phosphate + H2O <=> myo-Inositol + Orthophosphate (R01187, EC 3.1.3.25). Catalysed by myo-inositol-1(or 4)-monophosphatase: ABSY19_23835.
  D-Glucose => D-Glucose 6-phosphate. ATP + D-Glucose <=> ADP + D-Glucose 6-phosphate (R00299, EC 2.7.1.2). Catalysed by glucokinase: glk (ABSY19_10475).

[Other genes on the map]
  ABSY19_05435: phosphomannomutase/phosphoglucomutase [K01840; EC 5.4.2.8]

[Modules complete in this genome]
  dTDP-L-Rha biosynthesis, Glc-1P => dTDP-L-Rha (M00793)
